# Biosynthesis of secondary metabolites - Sphingobium amiense (part 2 of 3)
KEGG pathway sami01110
Organism: Sphingobium amiense (Prokaryotes > Bacteria > Alphaproteobacteria > Sphingobium)
The steps and any description are KEGG's general ones. This genome's genes are matched to them by orthology.

[Ubiquinone biosynthesis, prokaryotes, chorismate (+ polyprenyl-PP) => ubiquinol (module M00117, partly present)]
(7) 2-Methoxy-6-all-trans-polyprenyl-1,4-benzoquinol <=> 5-Methoxy-2-methyl-3-(all-trans-polyprenyl)benzene-1,4-diol. S-Adenosyl-L-methionine + 2-Methoxy-6-all-trans-polyprenyl-1,4-benzoquinol <=> S-Adenosyl-L-homocysteine + 5-Methoxy-2-methyl-3-(all-trans-polyprenyl)benzene-1,4-diol (R09737, EC 2.1.1.201). Catalysed by demethylmenaquinone methyltransferase / 2-methoxy-6-polyprenyl-1,4-benzoquinol methylase: SAMIE_1036130.
(8) 5-Methoxy-2-methyl-3-(all-trans-polyprenyl)benzene-1,4-diol <=> 3-Demethylubiquinol. 5-Methoxy-2-methyl-3-(all-trans-polyprenyl)benzene-1,4-diol + Reduced acceptor + Oxygen <=> 3-Demethylubiquinol + Acceptor + H2O (R12067, EC 1.14.99.60). Catalysed by 3-demethoxyubiquinol 3-hydroxylase: SAMIE_1025810.
(9) 3-Demethylubiquinol <=> Ubiquinol. S-Adenosyl-L-methionine + 3-Demethylubiquinol <=> S-Adenosyl-L-homocysteine + Ubiquinol (R12657, EC 2.1.1.64). Catalysed by 2-polyprenyl-6-hydroxyphenyl methylase / 3-demethylubiquinone-9 3-methyltransferase: SAMIE_1022030.

[Siroheme biosynthesis, glutamyl-tRNA => siroheme (module M00846, partly present)]
(1) L-Glutamyl-tRNA(Glu) <=> (S)-4-Amino-5-oxopentanoate. Reaction R04109. No gene is listed for this step.
(2) (S)-4-Amino-5-oxopentanoate <=> 5-Aminolevulinate. Reaction R02272. No gene is listed for this step.
(3) 5-Aminolevulinate <=> Porphobilinogen. Reaction R00036 (SAMIE_1006180), as in step 4 of module M00121.
(4) Porphobilinogen <=> Hydroxymethylbilane. Reaction R00084 (SAMIE_1028140), as in step 5 of module M00121.
(5) Hydroxymethylbilane <=> Uroporphyrinogen III. Reaction R03165 (SAMIE_1028150), as in step 6 of module M00121.
(6) Uroporphyrinogen III <=> Precorrin 2. 2 S-Adenosyl-L-methionine + Uroporphyrinogen III <=> 2 S-Adenosyl-L-homocysteine + Precorrin 2 (R03194, EC 2.1.1.107). Catalysed by uroporphyrin-III C-methyltransferase / precorrin-2 dehydrogenase / sirohydrochlorin ferrochelatase: SAMIE_1021550; uroporphyrin-III C-methyltransferase: SAMIE_1010420.
(7) Precorrin 2 <=> Sirohydrochlorin. Precorrin 2 + NAD+ <=> Sirohydrochlorin + NADH + H+ (R03947, EC 1.3.1.76). Catalysed by uroporphyrin-III C-methyltransferase / precorrin-2 dehydrogenase / sirohydrochlorin ferrochelatase: SAMIE_1021550.
(8) Sirohydrochlorin <=> Siroheme. Siroheme + 2 H+ <=> Fe2+ + Sirohydrochlorin (R02864, EC 4.99.1.4). Catalysed by uroporphyrin-III C-methyltransferase / precorrin-2 dehydrogenase / sirohydrochlorin ferrochelatase: SAMIE_1021550.

[Ornithine-ammonia cycle (module M00978, partly present)]
(1) Ammonia <=> L-Glutamine. ATP + L-Glutamate + Ammonia <=> ADP + Orthophosphate + L-Glutamine (R00253, EC 6.3.1.2). Catalysed by glutamine synthetase: SAMIE_1002710, SAMIE_1013400.
(2) L-Glutamine <=> Carbamoyl phosphate. 2 ATP + L-Glutamine + HCO3- + H2O <=> 2 ADP + Orthophosphate + L-Glutamate + Carbamoyl phosphate (R00575, EC 6.3.5.5). Catalysed by carbamoyl-phosphate synthase large subunit: SAMIE_1014900; carbamoyl-phosphate synthase small subunit: SAMIE_1014920.
(3) Carbamoyl phosphate <=> L-Citrulline. Carbamoyl phosphate + L-Ornithine <=> Orthophosphate + L-Citrulline (R01398, EC 2.1.3.3). Catalysed by ornithine carbamoyltransferase: SAMIE_1024040.
(4) L-Citrulline <=> N-(L-Arginino)succinate. ATP + L-Citrulline + L-Aspartate <=> AMP + Diphosphate + N-(L-Arginino)succinate (R01954, EC 6.3.4.5). Catalysed by argininosuccinate synthase: SAMIE_1033880.
(5) N-(L-Arginino)succinate <=> L-Arginine. N-(L-Arginino)succinate <=> Fumarate + L-Arginine (R01086, EC 4.3.2.1). Catalysed by argininosuccinate lyase: SAMIE_1021570.
(6) L-Arginine <=> CO2 + Ammonia. Reaction R13308. No gene is listed for this step.

[Pantothenate biosynthesis, valine/L-aspartate => pantothenate (module M00119, partly present)]
(1) L-Valine <=> 3-Methyl-2-oxobutanoic acid. Reaction R01214 (SAMIE_1025950), as in step 5 of module M00019.
(2) 3-Methyl-2-oxobutanoic acid <=> 2-Dehydropantoate. 5,10-Methylenetetrahydrofolate + 3-Methyl-2-oxobutanoic acid + H2O <=> Tetrahydrofolate + 2-Dehydropantoate (R01226, EC 2.1.2.11). Catalysed by 3-methyl-2-oxobutanoate hydroxymethyltransferase: SAMIE_1018440.
(3) 2-Dehydropantoate <=> (R)-Pantoate. Reaction R02472. No gene is listed for this step.
(4) New starting compound: L-Aspartate <=> beta-Alanine. Reaction R00489. No gene is listed for this step.
(5) (R)-Pantoate + beta-Alanine <=> Pantothenate. ATP + (R)-Pantoate + beta-Alanine <=> AMP + Diphosphate + Pantothenate (R02473, EC 6.3.2.1). Catalysed by pantoate--beta-alanine ligase: SAMIE_1028780.

[C10-C20 isoprenoid biosynthesis, bacteria (module M00364, partly present)]
(1) Dimethylallyl diphosphate + Isopentenyl diphosphate <=> Geranyl diphosphate. Dimethylallyl diphosphate + Isopentenyl diphosphate <=> Diphosphate + Geranyl diphosphate (R01658, EC 2.5.1.1). Catalysed by farnesyl diphosphate synthase: SAMIE_1009760.
(2) Geranyl diphosphate + Isopentenyl diphosphate <=> trans,trans-Farnesyl diphosphate. Geranyl diphosphate + Isopentenyl diphosphate <=> Diphosphate + trans,trans-Farnesyl diphosphate (R02003, EC 2.5.1.10). Catalysed by farnesyl diphosphate synthase: SAMIE_1009760.
(3) trans,trans-Farnesyl diphosphate + Isopentenyl diphosphate <=> Geranylgeranyl diphosphate. Reaction R02061. No gene is listed for this step.

[Lutein biosynthesis, plants, lycopene => lutein (module M01040, partly present)]
(1) Lycopene <=> delta-Carotene. Reaction R06963. No gene is listed for this step.
(2) delta-Carotene <=> alpha-Carotene (R06962, EC 5.5.1.19). Catalysed by lycopene beta-cyclase: SAMIE_1000610.
(3) alpha-Carotene <=> Zeinoxanthin. alpha-Carotene + 2 Reduced ferredoxin + H+ + Oxygen <=> Zeinoxanthin + 2 Oxidized ferredoxin + H2O (R07530, EC 1.14.15.24). Catalysed by beta-carotene 3-hydroxylase: SAMIE_1024750.
(4) Zeinoxanthin <=> Lutein. Reaction R07531. No gene is listed for this step.

[Further reactions]
* Delta7-Avenasterol <=> 5-Dehydroavenasterol. Delta7-Avenasterol + 2 Ferrocytochrome b5 + Oxygen + 2 H+ <=> 5-Dehydroavenasterol + 2 Ferricytochrome b5 + 2 H2O (R07486, EC 1.14.19.20). Catalysed by Delta7-sterol 5-desaturase: SAMIE_1021640.
* Episterol <=> 5-Dehydroepisterol. Episterol + 2 Ferrocytochrome b5 + Oxygen + 2 H+ <=> 5-Dehydroepisterol + 2 Ferricytochrome b5 + 2 H2O (R07491, EC 1.14.19.20). Catalysed by Delta7-sterol 5-desaturase: SAMIE_1021640.
* 3-Oxo-OPC8-CoA <=> OPC6-CoA. OPC6-CoA + Acetyl-CoA <=> CoA + 3-Oxo-OPC8-CoA (R07891, EC 2.3.1.16). Catalysed by acetyl-CoA acyltransferase: SAMIE_1015900.
* 3-Oxo-OPC6-CoA <=> OPC4-CoA. OPC4-CoA + Acetyl-CoA <=> CoA + 3-Oxo-OPC6-CoA (R07895, EC 2.3.1.16). Catalysed by acetyl-CoA acyltransferase: SAMIE_1015900.
* 3-Oxo-OPC4-CoA <=> (+)-7-Isojasmonic acid CoA. (+)-7-Isojasmonic acid CoA + Acetyl-CoA <=> CoA + 3-Oxo-OPC4-CoA (R07899, EC 2.3.1.16). Catalysed by acetyl-CoA acyltransferase: SAMIE_1015900.
* Acetyl-CoA <=> Acetoacetyl-CoA. 2 Acetyl-CoA <=> CoA + Acetoacetyl-CoA (R00238, EC 2.3.1.16, 2.3.1.9). Catalysed by acetyl-CoA C-acetyltransferase: SAMIE_1001410, SAMIE_1005140, SAMIE_1006330, SAMIE_1011330, SAMIE_1012700, SAMIE_1015900, SAMIE_1026860, SAMIE_1029670, SAMIE_1029860.
* 2-Phosphoglycolate <=> Glycolate. 2-Phosphoglycolate + H2O <=> Glycolate + Orthophosphate (R01334, EC 3.1.3.18). Catalysed by phosphoglycolate phosphatase: SAMIE_1009430, SAMIE_1024840.
* Hydrogen peroxide <=> Oxygen. 2 Hydrogen peroxide <=> Oxygen + 2 H2O (R00009, EC 1.11.1.6). Catalysed by catalase: SAMIE_1004780, SAMIE_1005260, SAMIE_2001380.
* Glycine <=> L-Serine. 5,10-Methylenetetrahydrofolate + Glycine + H2O <=> Tetrahydrofolate + L-Serine (R00945, EC 2.1.2.1). Catalysed by glycine hydroxymethyltransferase: SAMIE_1012400, SAMIE_1035170.
* Hydroxypyruvate <=> D-Glycerate. D-Glycerate + NAD+ <=> Hydroxypyruvate + NADH + H+ (R01388, EC 1.1.1.26). Catalysed by glyoxylate reductase: SAMIE_1003670.
* D-Glycerate <=> 3-Phospho-D-glycerate. ATP + D-Glycerate <=> ADP + 3-Phospho-D-glycerate (R01514, EC 2.7.1.31). Catalysed by D-glycerate 3-kinase: SAMIE_1021780.
* Glycine <=> Ammonia. Glycine + Tetrahydrofolate + NAD+ <=> 5,10-Methylenetetrahydrofolate + Ammonia + CO2 + NADH + H+ (R01221, EC 1.4.1.27). Catalysed by glycine cleavage system P protein (glycine dehydrogenase) subunit 1: SAMIE_1019860; glycine cleavage system P protein (glycine dehydrogenase) subunit 2: SAMIE_1019850; dihydrolipoyl dehydrogenase: SAMIE_1003620, SAMIE_1005070, SAMIE_1007900; glycine cleavage system T protein (aminomethyltransferase): SAMIE_1019880; glycine cleavage system H protein: SAMIE_1019870.
* Demethylmenaquinol <=> Menaquinol. Demethylmenaquinol + S-Adenosyl-L-methionine <=> Menaquinol + S-Adenosyl-L-homocysteine (R09736, EC 2.1.1.163). Catalysed by demethylmenaquinone methyltransferase / 2-methoxy-6-polyprenyl-1,4-benzoquinol methylase: SAMIE_1036130.
* D-Fructose 6-phosphate <=> D-Mannose 6-phosphate. D-Mannose 6-phosphate <=> D-Fructose 6-phosphate (R00772, EC 5.3.1.8). Catalysed by mannose-6-phosphate isomerase: SAMIE_1026590, SAMIE_2000400; mannose-6-phosphate isomerase: SAMIE_1008820.
* D-Mannose 6-phosphate <=> D-Mannose 1-phosphate (R01818, EC 5.4.2.8). Catalysed by phosphomannomutase: SAMIE_1027790, SAMIE_1028750, SAMIE_2000370.
* D-Mannose 1-phosphate <=> GDP-mannose. GTP + D-Mannose 1-phosphate <=> Diphosphate + GDP-mannose (R00885, EC 2.7.7.13). Catalysed by mannose-1-phosphate guanylyltransferase: SAMIE_1027800, SAMIE_2000410.
* Glycine <=> 5-Aminolevulinate. Succinyl-CoA + Glycine <=> 5-Aminolevulinate + CoA + CO2 (R00830, EC 2.3.1.37). Catalysed by 5-aminolevulinate synthase: SAMIE_1007750, SAMIE_1035220.
* Indoleglycerol phosphate <=> Indole. Indoleglycerol phosphate <=> Indole + D-Glyceraldehyde 3-phosphate (R02340, EC 4.2.1.20). Catalysed by tryptophan synthase alpha chain: SAMIE_1008210; tryptophan synthase beta chain: SAMIE_1008220.
* L-Methionine <=> S-Adenosyl-L-methionine. Orthophosphate + Diphosphate + S-Adenosyl-L-methionine <=> ATP + L-Methionine + H2O (R00177, EC 2.5.1.6). Catalysed by S-adenosylmethionine synthetase: SAMIE_1003040.
* L-Tryptophan <=> 7-Chloro-L-tryptophan. L-Tryptophan + FADH2 + Cl- + Oxygen + H+ <=> 7-Chloro-L-tryptophan + FAD + 2 H2O (R09570, EC 1.14.19.9). Catalysed by tryptophan 7-halogenase: SAMIE_1002480, SAMIE_1002490, SAMIE_1002500, SAMIE_1033990.
* Canthaxanthin <=> Phoenicoxanthin. Canthaxanthin + 2 Reduced ferredoxin + H+ + Oxygen <=> Phoenicoxanthin + 2 Oxidized ferredoxin + H2O (R07568, EC 1.14.15.24). Catalysed by beta-carotene 3-hydroxylase: SAMIE_1024750.
* Phoenicoxanthin <=> Astaxanthin. Phoenicoxanthin + 2 Reduced ferredoxin + H+ + Oxygen <=> Astaxanthin + 2 Oxidized ferredoxin + H2O (R07572, EC 1.14.15.24). Catalysed by beta-carotene 3-hydroxylase: SAMIE_1024750.
* Prephenate <=> Phenylpyruvate. Prephenate <=> Phenylpyruvate + H2O + CO2 (R01373, EC 4.2.1.51). Catalysed by prephenate dehydratase: SAMIE_1021650.
* Phenylpyruvate <=> L-Phenylalanine. L-Phenylalanine + 2-Oxoglutarate <=> Phenylpyruvate + L-Glutamate (R00694, EC 2.6.1.1, 2.6.1.9). Catalysed by aspartate aminotransferase: SAMIE_1036010; histidinol-phosphate aminotransferase: SAMIE_1021910, SAMIE_1021920, SAMIE_1033040.
* L-Arogenate <=> L-Tyrosine. L-Arogenate + NAD+ <=> L-Tyrosine + CO2 + NADH + H+ (R00732, EC 1.3.1.43). Catalysed by cyclohexadieny/prephenate dehydrogenase: SAMIE_1033030.
* L-Arogenate <=> L-Phenylalanine. L-Arogenate <=> L-Phenylalanine + H2O + CO2 (R00691, EC 4.2.1.51). Catalysed by prephenate dehydratase: SAMIE_1021650.
* L-Glutamate + L-Cysteine => gamma-L-Glutamyl-L-cysteine. ATP + L-Glutamate + L-Cysteine <=> ADP + Orthophosphate + gamma-L-Glutamyl-L-cysteine (R00894, EC 6.3.2.2). Catalysed by glutamate---cysteine ligase: SAMIE_1031860.
* L-Histidine => Hercynine. L-Histidine + 3 S-Adenosyl-L-methionine + H+ <=> Hercynine + 3 S-Adenosyl-L-homocysteine (R01169, EC 2.1.1.44). Catalysed by L-histidine Nalpha-methyltransferase: SAMIE_1000900.
* trans,trans-Farnesyl diphosphate <=> di-trans,poly-cis-Undecaprenyl diphosphate. trans,trans-Farnesyl diphosphate + 8 Isopentenyl diphosphate <=> di-trans,poly-cis-Undecaprenyl diphosphate + 8 Diphosphate (R06447, EC 2.5.1.31). Catalysed by undecaprenyl diphosphate synthase: SAMIE_1009550.
* trans,trans-Farnesyl diphosphate <=> all-trans-Octaprenyl diphosphate. trans,trans-Farnesyl diphosphate + 5 Isopentenyl diphosphate <=> all-trans-Octaprenyl diphosphate + 5 Diphosphate (R09248, EC 2.5.1.90). Catalysed by octaprenyl-diphosphate synthase: SAMIE_1019770.
* Acyl-carrier protein + Malonyl-CoA <=> Malonyl-[acyl-carrier protein]. Malonyl-CoA + Acyl-carrier protein <=> CoA + Malonyl-[acyl-carrier protein] (R01626, EC 2.3.1.39). Catalysed by [acyl-carrier-protein] S-malonyltransferase: SAMIE_1004360.
* Acetyl-CoA <=> Malonyl-CoA. ATP + Acetyl-CoA + HCO3- <=> ADP + Orthophosphate + Malonyl-CoA (R00742, EC 6.4.1.2). Catalysed by acetyl-CoA carboxylase, biotin carboxylase subunit: SAMIE_1000270; acetyl-CoA carboxylase carboxyl transferase subunit alpha: SAMIE_1009670; acetyl-CoA carboxylase carboxyl transferase subunit beta: SAMIE_1008200; acetyl-CoA carboxylase biotin carboxyl carrier protein: SAMIE_1000280.
* Acetaldehyde <=> Acetate. Acetaldehyde + NAD+ + H2O <=> Acetate + NADH + H+ (R00710, EC 1.2.1.3). Catalysed by aldehyde dehydrogenase (NAD+): SAMIE_1019030, SAMIE_1034750, hqdC (SAMIE_4000320).
* Acetate <=> Acetyl-CoA. ATP + Acetate + CoA <=> AMP + Diphosphate + Acetyl-CoA (R00235, EC 6.2.1.1). Catalysed by acetyl-CoA synthetase: SAMIE_1026420.
* Propanoyl-CoA + Acetyl-CoA <=> 2-Methylacetoacetyl-CoA. Propanoyl-CoA + Acetyl-CoA <=> CoA + 2-Methylacetoacetyl-CoA (R00927, EC 2.3.1.16). Catalysed by acetyl-CoA acyltransferase: SAMIE_1015900.
* cis-beta-D-Glucosyl-2-hydroxycinnamate <=> cis-2-Hydroxycinnamate. cis-beta-D-Glucosyl-2-hydroxycinnamate + H2O <=> cis-2-Hydroxycinnamate + D-Glucose (R04998, EC 3.2.1.21). Catalysed by beta-glucosidase: SAMIE_1002090, SAMIE_1030210, SAMIE_1033960; beta-glucosidase: SAMIE_1029580.
* Acetaldehyde <=> Acetate. Acetaldehyde + NADP+ + H2O <=> Acetate + NADPH + H+ (R00711, EC 1.2.1.-). Catalysed by aldehyde dehydrogenase: SAMIE_3001480.
* Malonyl-CoA <=> Dodecanoyl-[acyl-carrier protein]. Malonyl-CoA + Acetyl-CoA <=> Dodecanoyl-[acyl-carrier protein] (R11671). Catalysed by 3-oxoacyl-[acyl-carrier protein] reductase: SAMIE_1004370, SAMIE_1004500, SAMIE_1017100, SAMIE_1018970, SAMIE_1031520; enoyl-[acyl-carrier protein] reductase I: SAMIE_1001360, SAMIE_1035790, SAMIE_3001030; [acyl-carrier-protein] S-malonyltransferase: SAMIE_1004360.
* L-Aspartate <=> Oxaloacetate. L-Aspartate + 2-Oxoglutarate <=> Oxaloacetate + L-Glutamate (R00355, EC 2.6.1.1). Catalysed by aspartate aminotransferase: SAMIE_1036010.
* Oxaloacetate <=> Phosphoenolpyruvate. ATP + Oxaloacetate <=> ADP + Phosphoenolpyruvate + CO2 (R00341, EC 4.1.1.49). Catalysed by phosphoenolpyruvate carboxykinase (ATP): SAMIE_1011360, SAMIE_1022170, SAMIE_2000530.
* Pyruvate <=> Phosphoenolpyruvate. ATP + Pyruvate + H2O <=> AMP + Phosphoenolpyruvate + Orthophosphate (R00199, EC 2.7.9.2). Catalysed by pyruvate, water dikinase: SAMIE_1011020.
* Pyruvate <=> Phosphoenolpyruvate. ATP + Pyruvate <=> ADP + Phosphoenolpyruvate (R00200, EC 2.7.1.40). Catalysed by pyruvate kinase: SAMIE_1020920.
* Pyruvate <=> Acetyl-CoA. Pyruvate + CoA + NAD+ <=> Acetyl-CoA + CO2 + NADH + H+ (R00209, EC 1.2.1.104). Catalysed by pyruvate dehydrogenase E1 component subunit alpha: SAMIE_1014810; pyruvate dehydrogenase E1 component subunit beta: SAMIE_1014800; dihydrolipoyl dehydrogenase: SAMIE_1003620, SAMIE_1005070, SAMIE_1007900; pyruvate dehydrogenase E2 component (dihydrolipoyllysine-residue acetyltransferase): SAMIE_1007880, SAMIE_1032610.
* Feruloyl-CoA <=> 4-Hydroxy-3-methoxyphenyl-beta-hydroxypropanoyl-CoA. Feruloyl-CoA + H2O <=> 4-Hydroxy-3-methoxyphenyl-beta-hydroxypropanoyl-CoA (R05772, EC 4.1.2.61). Catalysed by feruloyl-CoA hydratase/lyase: SAMIE_1030330.
* 4-Hydroxy-3-methoxyphenyl-beta-hydroxypropanoyl-CoA <=> 4-Hydroxy-3-methoxy-benzaldehyde. 4-Hydroxy-3-methoxyphenyl-beta-hydroxypropanoyl-CoA <=> 4-Hydroxy-3-methoxy-benzaldehyde + Acetyl-CoA (R05773, EC 4.1.2.61). Catalysed by feruloyl-CoA hydratase/lyase: SAMIE_1030330.
* Sinapyl alcohol <=> Syringyl lignin (R03919, EC 1.11.1.21). Catalysed by catalase-peroxidase: SAMIE_1029720.
* L-Tyrosine <=> 3-(4-Hydroxyphenyl)pyruvate. L-Tyrosine + 2-Oxoglutarate <=> 3-(4-Hydroxyphenyl)pyruvate + L-Glutamate (R00734, EC 2.6.1.1, 2.6.1.9). Catalysed by aspartate aminotransferase: SAMIE_1036010; histidinol-phosphate aminotransferase: SAMIE_1021910, SAMIE_1021920, SAMIE_1033040.
* Coniferyl alcohol <=> Guaiacyl lignin (R02596, EC 1.11.1.21). Catalysed by catalase-peroxidase: SAMIE_1029720.
* 4-Coumaryl alcohol <=> p-Hydroxyphenyl lignin (R04007, EC 1.11.1.21). Catalysed by catalase-peroxidase: SAMIE_1029720.
* all-trans-Neurosporene <=> beta-Zeacarotene (R04801, EC 5.5.1.19). Catalysed by lycopene beta-cyclase: SAMIE_1000610.
* Dimethylallyl diphosphate <=> tRNA containing 6-isopentenyladenosine. Dimethylallyl diphosphate + tRNA adenine <=> Diphosphate + tRNA containing 6-isopentenyladenosine (R01122, EC 2.5.1.75). Catalysed by tRNA dimethylallyltransferase: SAMIE_1014630.
* Dimethylallyl diphosphate <=> 1-Hydroxy-2-methyl-2-butenyl 4-diphosphate. Dimethylallyl diphosphate + 2 Oxidized ferredoxin + H2O <=> 1-Hydroxy-2-methyl-2-butenyl 4-diphosphate + 2 Reduced ferredoxin + 2 H+ (R08210, EC 1.17.7.4). Catalysed by 4-hydroxy-3-methylbut-2-en-1-yl diphosphate reductase: SAMIE_1020180.
* Menaquinone <=> Menaquinol. Menaquinone + H+ + NADH <=> Menaquinol + NAD+ (R02964, EC 1.6.5.2). Catalysed by NAD(P)H dehydrogenase (quinone): SAMIE_1005010; NAD(P)H dehydrogenase (quinone): SAMIE_1005000, SAMIE_1010240, SAMIE_4000440.
* Isochorismate <=> Salicylate. Isochorismate <=> Salicylate + Pyruvate (R06602, EC 4.2.99.21). Catalysed by isochorismate pyruvate lyase: SAMIE_1012370.
* Phylloquinol <=> Phylloquinone. Phylloquinone + NADH + H+ <=> Phylloquinol + NAD+ (R03816, EC 1.6.5.2). Catalysed by NAD(P)H dehydrogenase (quinone): SAMIE_1005010; NAD(P)H dehydrogenase (quinone): SAMIE_1005000, SAMIE_1010240, SAMIE_4000440.
* L-Valine <=> 3-Methyl-2-oxobutanoic acid. L-Valine + H2O + NAD+ <=> 3-Methyl-2-oxobutanoic acid + Ammonia + NADH + H+ (R01434, EC 1.4.1.9). Catalysed by leucine dehydrogenase: SAMIE_1016300.
* L-Isoleucine <=> (S)-3-Methyl-2-oxopentanoic acid. L-Isoleucine + NAD+ + H2O <=> (S)-3-Methyl-2-oxopentanoic acid + Ammonia + NADH + H+ (R02196, EC 1.4.1.9). Catalysed by leucine dehydrogenase: SAMIE_1016300.
* 2-Oxoglutarate <=> Succinyl-CoA. 2-Oxoglutarate + CoA + NAD+ <=> Succinyl-CoA + CO2 + NADH + H+ (R08549, EC 1.2.1.105). Catalysed by 2-oxoglutarate dehydrogenase E1 component: SAMIE_1003600; dihydrolipoyl dehydrogenase: SAMIE_1003620, SAMIE_1005070, SAMIE_1007900; 2-oxoglutarate dehydrogenase E2 component (dihydrolipoamide succinyltransferase): SAMIE_1003610.
* L-Glutamate <=> 2-Oxoglutarate. 2 L-Glutamate + NADP+ <=> L-Glutamine + 2-Oxoglutarate + NADPH + H+ (R00114, EC 1.4.1.13). Catalysed by glutamate synthase (NADPH) large chain: SAMIE_1025880; glutamate synthase (NADPH) small chain: SAMIE_1025870.
* L-Glutamate <=> L-Glutamyl 5-phosphate. ATP + L-Glutamate <=> ADP + L-Glutamyl 5-phosphate (R00239, EC 2.7.2.11). Catalysed by glutamate 5-kinase: SAMIE_1017820.
* L-Glutamate <=> N-Acetyl-L-glutamate. Acetyl-CoA + L-Glutamate <=> CoA + N-Acetyl-L-glutamate (R00259, EC 2.3.1.1). Catalysed by glutamate N-acetyltransferase / amino-acid N-acetyltransferase: SAMIE_1012970.
* N-Acetyl-L-glutamate <=> N-Acetyl-L-glutamate 5-phosphate. ATP + N-Acetyl-L-glutamate <=> ADP + N-Acetyl-L-glutamate 5-phosphate (R02649, EC 2.7.2.8). Catalysed by acetylglutamate kinase: SAMIE_1021700.
* Uroporphyrinogen I <=> Coproporphyrinogen I. Uroporphyrinogen I <=> Coproporphyrinogen I + 4 CO2 (R04972, EC 4.1.1.37). Catalysed by uroporphyrinogen decarboxylase: SAMIE_1028800.
* 13(1)-Oxo-magnesium-protoporphyrin IX 13-monomethyl ester <=> Divinylprotochlorophyllide. 13(1)-Oxo-magnesium-protoporphyrin IX 13-monomethyl ester + S-Adenosyl-L-methionine <=> Divinylprotochlorophyllide + 5'-Deoxyadenosine + L-Methionine (R06270, EC 1.21.98.3). Catalysed by anaerobic magnesium-protoporphyrin IX monomethyl ester cyclase: SAMIE_1018260.
* 13(1)-Hydroxy-magnesium-protoporphyrin IX 13-monomethyl ester <=> 13(1)-Oxo-magnesium-protoporphyrin IX 13-monomethyl ester. 13(1)-Hydroxy-magnesium-protoporphyrin IX 13-monomethyl ester + S-Adenosyl-L-methionine <=> 13(1)-Oxo-magnesium-protoporphyrin IX 13-monomethyl ester + 5'-Deoxyadenosine + L-Methionine (R06269, EC 1.21.98.3). Catalysed by anaerobic magnesium-protoporphyrin IX monomethyl ester cyclase: SAMIE_1018260.
* Magnesium protoporphyrin monomethyl ester <=> 13(1)-Hydroxy-magnesium-protoporphyrin IX 13-monomethyl ester. Magnesium protoporphyrin monomethyl ester + S-Adenosyl-L-methionine + H2O <=> 13(1)-Hydroxy-magnesium-protoporphyrin IX 13-monomethyl ester + 5'-Deoxyadenosine + L-Methionine (R06268, EC 1.21.98.3). Catalysed by anaerobic magnesium-protoporphyrin IX monomethyl ester cyclase: SAMIE_1018260.
* Heme <=> Heme O. Heme + H2O + trans,trans-Farnesyl diphosphate <=> Heme O + Diphosphate (R07411, EC 2.5.1.141). Catalysed by heme o synthase: SAMIE_1033220.
* Heme O <=> Heme A. Heme O + H2O + 2 Acceptor <=> Heme A + 2 Reduced acceptor (R07412, EC 1.17.99.9). Catalysed by heme a synthase: SAMIE_1002360.
* 3-Phospho-D-glycerate <=> 3-Phospho-D-glyceroyl phosphate. ATP + 3-Phospho-D-glycerate <=> ADP + 3-Phospho-D-glyceroyl phosphate (R01512, EC 2.7.2.3). Catalysed by phosphoglycerate kinase: SAMIE_1008570.
* 3-Phospho-D-glycerate <=> 3-Phosphonooxypyruvate. 3-Phospho-D-glycerate + NAD+ <=> 3-Phosphonooxypyruvate + NADH + H+ (R01513, EC 1.1.1.95). Catalysed by D-3-phosphoglycerate dehydrogenase / 2-oxoglutarate reductase: SAMIE_1035680.
* L-Serine <=> Pyruvate. L-Serine <=> Pyruvate + Ammonia (R00220, EC 4.3.1.17, 4.3.1.19). Catalysed by L-serine dehydratase: SAMIE_1016620; threonine dehydratase: SAMIE_1010000, SAMIE_1010200.
* L-Serine <=> O-Phospho-L-serine. O-Phospho-L-serine + H2O <=> L-Serine + Orthophosphate (R00582, EC 3.1.3.3). Catalysed by phosphoserine phosphatase: SAMIE_1014620.
* O-Phospho-L-serine <=> 3-Phosphonooxypyruvate. O-Phospho-L-serine + 2-Oxoglutarate <=> 3-Phosphonooxypyruvate + L-Glutamate (R04173, EC 2.6.1.52). Catalysed by phosphoserine aminotransferase: SAMIE_1035670.
* L-Cystathionine <=> L-Homocysteine. L-Cystathionine + H2O <=> L-Homocysteine + Ammonia + Pyruvate (R01286, EC 4.4.1.13). Catalysed by cysteine-S-conjugate beta-lyase: SAMIE_1024740.
* L-Homocysteine <=> L-Methionine. 5-Methyltetrahydrofolate + L-Homocysteine <=> Tetrahydrofolate + L-Methionine (R00946, EC 2.1.1.13). Catalysed by 5-methyltetrahydrofolate--homocysteine methyltransferase: SAMIE_1021250, SAMIE_1021260.
* 2-(2'-Methylthio)ethylmalic acid <=> 3-(2'-Methylthio)ethylmalic acid (R08620, EC 4.2.1.170). Catalysed by 3-isopropylmalate/(R)-2-methylmalate dehydratase large subunit: SAMIE_1019200, SAMIE_1021090.
* 2-Oxo-5-methylthiopentanoic acid <=> Homomethionine. 2-Oxo-5-methylthiopentanoic acid + L-Amino acid <=> Homomethionine + 2-Oxo acid (R08622, EC 2.6.1.-). Catalysed by branched-chain amino acid aminotransferase: SAMIE_1025950.
* 2-Phospho-D-glycerate <=> Phosphoenolpyruvate. 2-Phospho-D-glycerate <=> Phosphoenolpyruvate + H2O (R00658, EC 4.2.1.11). Catalysed by enolase 1/2/3: SAMIE_1014830.
* 2-Phospho-D-glycerate <=> 3-Phospho-D-glycerate (R01518, EC 5.4.2.11). Catalysed by 2,3-bisphosphoglycerate-dependent phosphoglycerate mutase: SAMIE_1005670; 2,3-bisphosphoglycerate-dependent phosphoglycerate mutase: SAMIE_1000590, SAMIE_2000290, SAMIE_5000280, SAMIE_6000160.
* Ammonia <=> L-Glutamine. L-Glutamine + H2O <=> L-Glutamate + Ammonia (R00256, EC 3.5.1.2, 6.3.5.5). Catalysed by glutaminase: SAMIE_1013690; carbamoyl-phosphate synthase large subunit: SAMIE_1014900; carbamoyl-phosphate synthase small subunit: SAMIE_1014920; phosphoribosylformylglycinamidine synthase subunit PurQ / glutaminase: SAMIE_1014220.
* L-Proline <=> (S)-1-Pyrroline-5-carboxylate. L-Proline + NAD+ <=> (S)-1-Pyrroline-5-carboxylate + NADH + H+ (R01248, EC 1.5.1.2). Catalysed by pyrroline-5-carboxylate reductase: SAMIE_1020270.
* L-Proline <=> (S)-1-Pyrroline-5-carboxylate. L-Proline + NADP+ <=> (S)-1-Pyrroline-5-carboxylate + NADPH + H+ (R01251, EC 1.5.1.2). Catalysed by pyrroline-5-carboxylate reductase: SAMIE_1020270.
* L-Proline <=> (S)-1-Pyrroline-5-carboxylate. L-Proline + Quinone <=> (S)-1-Pyrroline-5-carboxylate + Hydroquinone (R01253, EC 1.5.5.2). Catalysed by RHH-type transcriptional regulator, proline utilization regulon repressor / proline dehydrogenase / delta 1-pyrroline-5-carboxylate dehydrogenase: SAMIE_1004140.
* ATP + Glycerol <=> ADP + sn-Glycerol 3-phosphate (R00847, EC 2.7.1.30). Catalysed by glycerol kinase: SAMIE_1017070.
* Links D-Glyceraldehyde and D-Glycerate. D-Glyceraldehyde + NAD+ + H2O <=> D-Glycerate + NADH + H+ (R01752, EC 1.2.1.3). Catalysed by aldehyde dehydrogenase (NAD+): SAMIE_1019030, SAMIE_1034750, hqdC.
* CDP-diacylglycerol <=> Phosphatidylserine. CDP-diacylglycerol + L-Serine <=> CMP + Phosphatidylserine (R01800, EC 2.7.8.8). Catalysed by CDP-diacylglycerol---serine O-phosphatidyltransferase: SAMIE_1009500.
* Phosphatidylserine <=> Phosphatidylethanolamine. Phosphatidylserine <=> Phosphatidylethanolamine + CO2 (R02055, EC 4.1.1.65). Catalysed by phosphatidylserine decarboxylase: SAMIE_1009490.
* Phosphatidate <=> CDP-diacylglycerol. CTP + Phosphatidate <=> Diphosphate + CDP-diacylglycerol (R01799, EC 2.7.7.41). Catalysed by phosphatidate cytidylyltransferase: SAMIE_1009560.
* Phosphatidate <=> 1-Acyl-sn-glycerol 3-phosphate. Phosphatidate + CoA <=> 1-Acyl-sn-glycerol 3-phosphate + Acyl-CoA (R02241, EC 2.3.1.51). Catalysed by 1-acyl-sn-glycerol-3-phosphate acyltransferase: SAMIE_1033010.
* Phosphatidylcholine <=> (9Z,12Z,15Z)-Octadecatrienoic acid. Phosphatidylcholine + H2O <=> 1-Acyl-sn-glycero-3-phosphocholine + (9Z,12Z,15Z)-Octadecatrienoic acid (R07859, EC 3.1.1.4). Catalysed by phospholipase A1/A2: SAMIE_1001350, SAMIE_1011730, SAMIE_6000120.
* Phosphatidylcholine <=> (9Z,12Z,15Z)-Octadecatrienoic acid. Phosphatidylcholine + H2O <=> 2-Acyl-sn-glycero-3-phosphocholine + (9Z,12Z,15Z)-Octadecatrienoic acid (R07860, EC 3.1.1.32). Catalysed by phospholipase A1/A2: SAMIE_1001350, SAMIE_1011730, SAMIE_6000120.
